Cardiolipin Biosynthesis CL(16:0/i-17:0/20:0/23:0) (SMP0208786)

Organism: Homo sapiens
Category: Metabolic

Summary
Cardiolipin (CL) is an important component of the inner mitochondrial membrane where it constitutes about 20% of the total lipid composition. It is essential for the optimal function of numerous enzymes that are involved in mitochondrial energy metabolism (Wikipedia). Cardiolipin biosynthesis occurs mainly in the mitochondria, but there also exists an alternative synthesis route for CDP-diacylglycerol that takes place in the endoplasmic reticulum. This second route may supplement this pathway. All membrane-localized enzymes are coloured dark green in the image. First, dihydroxyacetone phosphate (or glycerone phosphate) from glycolysis is used by the cytosolic enzyme glycerol-3-phosphate dehydrogenase [NAD(+)] to synthesize sn-glycerol 3-phosphate. Second, the mitochondrial outer membrane enzyme glycerol-3-phosphate acyltransferase esterifies an acyl-group to the sn-1 position of sn-glycerol 3-phosphate to form 1-acyl-sn-glycerol 3-phosphate (lysophosphatidic acid or LPA). Third, the enzyme 1-acyl-sn-glycerol-3-phosphate acyltransferase converts LPA into phosphatidic acid (PA or 1,2-diacyl-sn-glycerol 3-phosphate) by esterifying an acyl-group to the sn-2 position of the glycerol backbone. PA is then transferred to the inner mitochondrial membrane to continue cardiolipin synthesis. Fourth, magnesium-dependent phosphatidate cytidylyltransferase catalyzes the conversion of PA into CDP-diacylglycerol. Fifth, CDP-diacylglycerol--glycerol-3-phosphate 3-phosphatidyltransferase synthesizes phosphatidylglycerophosphate (PGP). Sixth, phosphatidylglycerophosphatase and protein-tyrosine phosphatase dephosphorylates PGP to form phosphatidylglycerol (PG). Last, cardiolipin synthase catalyzes the synthesis of cardiolipin by transferring a phosphatidyl group from a second CDP-diacylglycerol to PG. It requires a divalent metal cation cofactor.

References
PMID 16678169, PMID 21173190, PMID 22409430, PMID 18238778, PMID 16460752, PMID 24549054, PMID 7772607, PMID 14702039, PMID 17974005